One subsystem of AGORA2 Clostridium sp M62 1, a genome-scale metabolic model of Clostridium sp M62 1, version 2.01: 3 reactions and 3 genes.

1. D-Fructose 1-Phosphate D-Glyceraldehyde-3-Phosphate-Lyase, EC 4.1.2.13
   D-Fructose 1-phosphate <-> Dihydroxyacetone phosphate + D-Glyceraldehyde  (cytosol)
   Genes: 411486.3.peg.3385

2. Hexokinase (D-Fructose:ATP), EC 2.7.1.1, 2.7.1.4
   ATP + D-Fructose -> ADP + D-Fructose 6-phosphate + H+  (cytosol)
   Genes: 411486.3.peg.2447

3. Alpha-galactosidase (EC 3.2.1.22)
   H2O + mannotriose (beta-1,4) <-> D-Galactose + Melibiose  (cytosol)
   Genes: 411486.3.peg.524

Subsystem: Fructose and mannose metabolism